A KEGG organism pathway
Organism: Candidozyma auris (Eukaryotes > Fungi > Ascomycetes > Pichiomycetes)
Derived from the reference map by orthology, which does not show that the pathway is active here.

[Reaction sequence 1]
(1) Sulfate => Adenylyl sulfate. ATP + Sulfate <=> Diphosphate + Adenylyl sulfate (R00529, EC 2.7.7.4). Catalysed by sulfate adenylyltransferase: CJI96_0004852, CJI96_0004912.
(2) Adenylyl sulfate => 3'-Phosphoadenylyl sulfate. ATP + Adenylyl sulfate <=> ADP + 3'-Phosphoadenylyl sulfate (R00509, EC 2.7.1.25). Catalysed by adenylylsulfate kinase: CJI96_0000825.
(3) 3'-Phosphoadenylyl sulfate => Sulfite. Thioredoxin + 3'-Phosphoadenylyl sulfate <=> Thioredoxin disulfide + Sulfite + Adenosine 3',5'-bisphosphate (R02021, EC 1.8.4.8). Catalysed by phosphoadenosine phosphosulfate reductase: CJI96_0004094.
(4) Sulfite => Hydrogen sulfide. Hydrogen sulfide + 3 NADP+ + 3 H2O <=> Sulfite + 3 NADPH + 3 H+ (R00858, EC 1.8.1.2). Catalysed by sulfite reductase (NADPH) flavoprotein alpha-component: CJI96_0002085; sulfite reductase (NADPH) hemoprotein beta-component: CJI96_0003067.

[Further reactions]
Hydrogen sulfide => L-Cysteine. O-Acetyl-L-serine + Hydrogen sulfide <=> L-Cysteine + Acetate (R00897, EC 2.5.1.47). Catalysed by cysteine synthase: CJI96_0004289, CJI96_0004800, CJI96_0004860; O-acetylhomoserine/O-acetylserine sulfhydrylase: CJI96_0001955.

The pathway described above: Sulfur cycle - Candidozyma auris
KEGG pathway caur01320
Class: Pathway map

[Modules complete in this genome]
Assimilatory sulfate reduction, sulfate => H2S (M00176)
